2014_05_22_model (marichards/methanococcus): Reactions with no subsystem (part 2 of 2)
Organism: an organism or community that the file does not name
206 reactions and 97 genes.

- H + NADPH + 7-methyl-3-oxo-octanoyl-ACP → NADP + 7-methyl-3-hydroxy-octanoyl-ACP in the cytosol. 7-methyl-3-oxo-octanoyl-ACP:NADP+ oxidoreductase (EC 1.1.1.0), no gene assigned.
- 7-methyl-3-hydroxy-octanoyl-ACP → H2O + 7-methyl-trans-oct-2-enoyl-ACP in the cytosol. 7-methyl-3-hydroxy-octanoyl-ACP hydro-lyase (EC 4.2.1.0), no gene assigned.
- H + NADPH + 7-methyl-trans-oct-2-enoyl-ACP → NADP + 7-methyl-octanoyl-ACP in the cytosol. 7-methyl-trans-oct-2-enoyl-ACP:NADP+ oxidoreductase (A-specific) (EC 1.3.1.0), no gene assigned.
- H + Malonyl-acyl-carrierprotein- + 7-methyl-octanoyl-ACP → CO2 + ACP + 9-methyl-3-oxo-decanoyl-ACP in the cytosol. 7-methyl-octanoyl-ACP:malonyl-[acyl-carrier-protein] C-acyltransferase (decarboxylating) (EC 2.3.1.0), encoded by mmp1211.
- H + NADPH + 9-methyl-3-oxo-decanoyl-ACP → NADP + 9-methyl-3-hydroxy-decanoyl-ACP in the cytosol. 9-methyl-3-oxo-decanoyl-ACP:NADP+ oxidoreductase (EC 1.1.1.0), no gene assigned.
- 9-methyl-3-hydroxy-decanoyl-ACP → H2O + 9-methyl-trans-dec-2-enoyl-ACP in the cytosol. 9-methyl-3-hydroxy-decanoyl-ACP hydro-lyase (EC 4.2.1.0), no gene assigned.
- H + NADPH + 9-methyl-trans-dec-2-enoyl-ACP → NADP + 9-methyl-decanoyl-ACP in the cytosol. 9-methyl-trans-dec-2-enoyl-ACP:NADP+ oxidoreductase (A-specific) (EC 1.3.1.0), no gene assigned.
- H + Malonyl-acyl-carrierprotein- + 9-methyl-decanoyl-ACP → CO2 + ACP + 11-methyl-3-oxo-dodecanoyl-ACP in the cytosol. 9-methyl-decanoyl-ACP:malonyl-[acyl-carrier-protein] C-acyltransferase (decarboxylating) (EC 2.3.1.0), encoded by mmp1211.
- H + NADPH + 11-methyl-3-oxo-dodecanoyl-ACP → NADP + 11-methyl-3-hydroxy-dodecanoyl-ACP in the cytosol. 11-methyl-3-oxo-dodecanoyl-ACP:NADP+ oxidoreductase (EC 1.1.1.0), no gene assigned.
- 11-methyl-3-hydroxy-dodecanoyl-ACP → H2O + 11-methyl-trans-dodec-2-enoyl-ACP in the cytosol. 11-methyl-3-hydroxy-dodecanoyl-ACP hydro-lyase (EC 4.2.1.0), no gene assigned.
- H + NADPH + 11-methyl-trans-dodec-2-enoyl-ACP → NADP + 11-methyl-dodecanoyl-ACP in the cytosol. 11-methyl-trans-dodec-2-enoyl-ACP:NADP+ oxidoreductase (A-specific) (EC 1.3.1.0), no gene assigned.
- H + Malonyl-acyl-carrierprotein- + 11-methyl-dodecanoyl-ACP → CO2 + ACP + 13-methyl-3-oxo-tetra-decanoyl-ACP in the cytosol. 11-methyl-dodecanoyl-ACP:malonyl-[acyl-carrier-protein] C-acyltransferase (decarboxylating) (EC 2.3.1.0), encoded by mmp1211.
- H + NADPH + 13-methyl-3-oxo-tetra-decanoyl-ACP → NADP + 13-methyl-3-hydroxy-tetra-decanoyl-ACP in the cytosol. 13-methyl-3-oxo-tetra-decanoyl-ACP:NADP+ oxidoreductase (EC 1.1.1.0), no gene assigned.
- 13-methyl-3-hydroxy-tetra-decanoyl-ACP → H2O + 13-methyl-trans-tetra-dec-2-enoyl-ACP in the cytosol. 13-methyl-3-hydroxy-tetra-decanoyl-ACP hydro-lyase (EC 4.2.1.0), no gene assigned.
- H + NADPH + 13-methyl-trans-tetra-dec-2-enoyl-ACP → NADP + 13-methyl-tetra-decanoyl-ACP in the cytosol. 13-methyl-trans-tetra-dec-2-enoyl-ACP:NADP+ oxidoreductase (A-specific) (EC 1.3.1.0), no gene assigned.
- H + Malonyl-acyl-carrierprotein- + 13-methyl-tetra-decanoyl-ACP → CO2 + ACP + 15-methyl-3-oxo-hexa-decanoyl-ACP in the cytosol. 13-methyl-tetra-decanoyl-ACP:malonyl-[acyl-carrier-protein] C-acyltransferase (decarboxylating) (EC 2.3.1.0), encoded by mmp1211.
- H + NADPH + 15-methyl-3-oxo-hexa-decanoyl-ACP → NADP + 15-methyl-3-hydroxy-hexa-decanoyl-ACP in the cytosol. 15-methyl-3-oxo-hexa-decanoyl-ACP:NADP+ oxidoreductase (EC 1.1.1.0), no gene assigned.
- 15-methyl-3-hydroxy-hexa-decanoyl-ACP → H2O + 15-methyl-trans-hexa-dec-2-enoyl-ACP in the cytosol. 15-methyl-3-hydroxy-hexa-decanoyl-ACP hydro-lyase (EC 4.2.1.0), no gene assigned.
- H + NADH + 15-methyl-trans-hexa-dec-2-enoyl-ACP → NAD + 15-methyl-hexa-decanoyl-ACP in the cytosol. 15-methyl-trans-hexa-dec-2-enoyl-ACP:NAD+ oxidoreductase (A-specific) (EC 1.3.1.0), no gene assigned.
- CoA + 15-methyl-hexa-decanoyl-ACP → Iso C170 CoA C38H64N7O17P3S1 + ACP in the cytosol. 15-methyl-hexa-decanoyl-ACP:[acyl-carrier-protein] transferase (EC 2.3.1.0), no gene assigned.
- ACP + 2-Methylbutyryl-CoA → CoA + 2-methylbutyryl-ACP in the cytosol. 2-methylbutanoyl-CoA:[acyl-carrier-protein] transferase (EC 2.3.1.0), no gene assigned.
- H + Malonyl-acyl-carrierprotein- + 2-methylbutyryl-ACP → CO2 + ACP + 4-methyl-3-oxo-hexanoyl-ACP in the cytosol. 4-methyl-3-oxo-hexanoyl-ACP:malonyl-[acyl-carrier-protein] C-acyltransferase (decarboxylating) (EC 2.3.1.0), encoded by mmp1211.
- H + NADPH + 4-methyl-3-oxo-hexanoyl-ACP → NADP + 4-methyl-3-hydroxy-hexanoyl-ACP in the cytosol. 4-methyl-3-oxo-hexanoyl-ACP:NADP+ oxidoreductase (EC 1.1.1.0), no gene assigned.
- 4-methyl-3-hydroxy-hexanoyl-ACP → H2O + 4-methyl-trans-hex-2-enoyl-ACP in the cytosol. 4-methyl-3-hydroxy-hexanoyl-ACP hydro-lyase (EC 4.2.1.0), no gene assigned.
- H + NADPH + 4-methyl-trans-hex-2-enoyl-ACP → NADP + 4-methyl-hexanoyl-ACP in the cytosol. 4-methyl-trans-hex-2-enoyl-ACP:NADP+ oxidoreductase (A-specific) (EC 1.3.1.0), no gene assigned.
- H + Malonyl-acyl-carrierprotein- + 4-methyl-hexanoyl-ACP → CO2 + ACP + 6-methyl-3-oxo-octanoyl-ACP in the cytosol. 4-methyl-hexanoyl-ACP:malonyl-[acyl-carrier-protein] C-acyltransferase (decarboxylating) (EC 2.3.1.0), encoded by mmp1211.
- H + NADPH + 6-methyl-3-oxo-octanoyl-ACP → NADP + 6-methyl-3-hydroxy-octanoyl-ACP in the cytosol. 6-methyl-3-oxo-octanoyl-ACP:NADP+ oxidoreductase (EC 1.1.1.0), no gene assigned.
- 6-methyl-3-hydroxy-octanoyl-ACP → H2O + 6-methyl-trans-oct-2-enoyl-ACP in the cytosol. 6-methyl-3-hydroxy-octanoyl-ACP hydro-lyase (EC 4.2.1.0), no gene assigned.
- H + NADPH + 6-methyl-trans-oct-2-enoyl-ACP → NADP + 6-methyl-octanoyl-ACP in the cytosol. 6-methyl-trans-oct-2-enoyl-ACP:NADP+ oxidoreductase (A-specific) (EC 1.3.1.0), no gene assigned.
- H + Malonyl-acyl-carrierprotein- + 6-methyl-octanoyl-ACP → CO2 + ACP + 8-methyl-3-oxo-decanoyl-ACP in the cytosol. 6-methyl-octanoyl-ACP:malonyl-[acyl-carrier-protein] C-acyltransferase (decarboxylating) (EC 2.3.1.0), encoded by mmp1211.
- H + NADPH + 8-methyl-3-oxo-decanoyl-ACP → NADP + 8-methyl-3-hydroxy-decanoyl-ACP in the cytosol. 8-methyl-3-oxo-decanoyl-ACP:NADP+ oxidoreductase (EC 1.1.1.0), no gene assigned.
- 8-methyl-3-hydroxy-decanoyl-ACP → H2O + 8-methyl-trans-dec-2-enoyl-ACP in the cytosol. 8-methyl-3-hydroxy-decanoyl-ACP hydro-lyase (EC 4.2.1.0), no gene assigned.
- H + NADPH + 8-methyl-trans-dec-2-enoyl-ACP → NADP + 8-methyl-decanoyl-ACP in the cytosol. 8-methyl-trans-dec-2-enoyl-ACP:NADP+ oxidoreductase (A-specific) (EC 1.3.1.0), no gene assigned.
- H + Malonyl-acyl-carrierprotein- + 8-methyl-decanoyl-ACP → CO2 + ACP + 10-methyl-3-oxo-dodecanoyl-ACP in the cytosol. 8-methyl-decanoyl-ACP:malonyl-[acyl-carrier-protein] C-acyltransferase (decarboxylating) (EC 2.3.1.0), encoded by mmp1211.
- H + NADPH + 10-methyl-3-oxo-dodecanoyl-ACP → NADP + 10-methyl-3-hydroxy-dodecanoyl-ACP in the cytosol. 10-methyl-3-oxo-dodecanoyl-ACP:NADP+ oxidoreductase (EC 1.1.1.0), no gene assigned.
- 10-methyl-3-hydroxy-dodecanoyl-ACP → H2O + 10-methyl-trans-dodec-2-enoyl-ACP in the cytosol. 10-methyl-3-hydroxy-dodecanoyl-ACP hydro-lyase (EC 4.2.1.0), no gene assigned.
- H + NADPH + 10-methyl-trans-dodec-2-enoyl-ACP → NADP + 10-methyl-dodecanoyl-ACP in the cytosol. 10-methyl-trans-dodec-2-enoyl-ACP:NADP+ oxidoreductase (A-specific) (EC 1.3.1.0), no gene assigned.
- H + Malonyl-acyl-carrierprotein- + 10-methyl-dodecanoyl-ACP → CO2 + ACP + 12-methyl-3-oxo-tetra-decanoyl-ACP in the cytosol. 10-methyl-dodecanoyl-ACP:malonyl-[acyl-carrier-protein] C-acyltransferase (decarboxylating) (EC 2.3.1.0), encoded by mmp1211.
- H + NADPH + 12-methyl-3-oxo-tetra-decanoyl-ACP → NADP + 12-methyl-3-hydroxy-tetra-decanoyl-ACP in the cytosol. 12-methyl-3-oxo-tetra-decanoyl-ACP:NADP+ oxidoreductase (EC 1.1.1.0), no gene assigned.
- 12-methyl-3-hydroxy-tetra-decanoyl-ACP → H2O + 12-methyl-trans-tetra-dec-2-enoyl-ACP in the cytosol. 12-methyl-3-hydroxy-tetra-decanoyl-ACP hydro-lyase (EC 4.2.1.0), no gene assigned.
- H + NADPH + 12-methyl-trans-tetra-dec-2-enoyl-ACP → NADP + 12-methyl-tetra-decanoyl-ACP in the cytosol. 12-methyl-trans-tetra-dec-2-enoyl-ACP:NADP+ oxidoreductase (A-specific) (EC 1.3.1.0), no gene assigned.
- H + Malonyl-acyl-carrierprotein- + 12-methyl-tetra-decanoyl-ACP → CO2 + ACP + 14-methyl-3-oxo-hexa-decanoyl-ACP in the cytosol. 12-methyl-tetra-decanoyl-ACP:malonyl-[acyl-carrier-protein] C-acyltransferase (decarboxylating) (EC 2.3.1.0), encoded by mmp1211.
- H + NADPH + 14-methyl-3-oxo-hexa-decanoyl-ACP → NADP + 14-methyl-3-hydroxy-hexa-decanoyl-ACP in the cytosol. 14-methyl-3-oxo-hexa-decanoyl-ACP:NADP+ oxidoreductase (EC 1.1.1.0), no gene assigned.
- 14-methyl-3-hydroxy-hexa-decanoyl-ACP → H2O + 14-methyl-trans-hexa-dec-2-enoyl-ACP in the cytosol. 14-methyl-3-hydroxy-hexa-decanoyl-ACP hydro-lyase (EC 4.2.1.0), no gene assigned.
- H + NADH + 14-methyl-trans-hexa-dec-2-enoyl-ACP → NAD + 14-methyl-hexa-decanoyl-ACP in the cytosol. 14-methyl-trans-hexa-dec-2-enoyl-ACP:NAD+ oxidoreductase (A-specific) (EC 1.3.1.0), no gene assigned.
- CoA + 14-methyl-hexa-decanoyl-ACP → Anteiso C170 CoA C38H64N7O17P3S1 + ACP in the cytosol. 14-methyl-hexa-decanoyl-ACP:[acyl-carrier-protein] transferase (EC 2.3.1.0), no gene assigned.
- Myristoyl-CoA + ACP → CoA + Myristoyl-ACP in the cytosol. tetradecanoyl-ACP:[acyl-carrier-protein] transferase, no gene assigned.
- ACP + Isovaleryl-CoA → CoA + isovaleryl-ACP in the cytosol. 3-methylbutanoyl-CoA:[acyl-carrier-protein] transferase (EC 2.3.1.0), no gene assigned.
- H + Malonyl-acyl-carrierprotein- + isovaleryl-ACP → CO2 + ACP + 5-methyl-3-oxo-hexanoyl-ACP in the cytosol. 3-methylbutanoyl-ACP:malonyl-[acyl-carrier-protein] C-acyltransferase (decarboxylating) (EC 2.3.1.0), encoded by mmp1211.
- H + NADPH + 5-methyl-3-oxo-hexanoyl-ACP → NADP + 5-methyl-3-hydroxy-hexanoyl-ACP in the cytosol. 5-methyl-3-oxo-hexanoyl-ACP:NADP+ oxidoreductase (EC 1.1.1.0), no gene assigned.
- 5-methyl-3-hydroxy-hexanoyl-ACP → H2O + 5-methyl-trans-hex-2-enoyl-ACP in the cytosol. 5-methyl-3-hydroxy-hexanoyl-ACP hydro-lyase (EC 4.2.1.0), no gene assigned.
- H + NADPH + 5-methyl-trans-hex-2-enoyl-ACP → NADP + 5-methyl-hexanoyl-ACP in the cytosol. 5-methyl-trans-hex-2-enoyl-ACP:NADP+ oxidoreductase (A-specific) (EC 1.3.1.0), no gene assigned.
- ALCTT + TPP ⇌ Pyruvate + 2-Hydroxyethyl-ThPP in the cytosol. 2-Acetolactate pyruvate-lyase (carboxylating) (EC 2.2.1.6), encoded by mmp0651 and mmp0650.
- 2-Hydroxyethyl-ThPP + 2-Oxobutyrate ⇌ 2-Aceto-2-hydroxybutanoate + TPP in the cytosol. (S)-2-Aceto-2-hydroxybutanoate pyruvate-lyase (carboxylating) (EC 2.2.1.6), encoded by mmp0651 and mmp0650.
- CO2 + Pyruvate + SHCHC → H + 2-Oxoglutarate + Isochorismate in the cytosol. isochorismate:2-oxoglutarate:cyclodienyltransferase(decarboxylating, (EC 2.5.1.64, 4.1.1.71, 4.1.3.-), no gene assigned.
- 24 UDP-N-acetylglucosamine + Anteisopentadecanoyllipoteichoic_acid_n=24__linked__unsubstituted ⇌ 24 UDP + Anteisopentadecanoyllipoteichoic_acid_n=24__linked__N-acetyl-D-glucosamine in the cytosol. anteisopentadecanoyl-lipoteichoic acid synthesis (n=24), linked, N-acetylglucosamine substituted (EC 2.7.8.-), encoded by mmp1423.
- CTP + 1_2-dianteisopentadecanoyl-sn-glycerol_3-phosphate ⇌ CDP-1_2-dianteisopentadecanoylglycerol + PPi in the cytosol. anteisopentadecanoyl-phosphatidate cytidylyltransferase (EC 2.7.7.41), encoded by mmp1698.
- L-Serine + CDP-1_2-dianteisopentadecanoylglycerol → H + Dianteisopentadecanoylphosphatidylserine + CMP in the cytosol. anteisopentadecanoyl-CDPdiacylglycerol-serine O-phosphatidyltransferase (EC 2.7.8.8), encoded by mmp1171.
- CTP + 1_2-dihexadec-9-enoyl-sn-glycerol_3-phosphate ⇌ PPi + CDP-1_2-dihexadec-9-enoylglycerol in the cytosol. CDP-diacylglycerol synthetase (n-C16:1) (EC 2.7.7.41), encoded by mmp1698.
- L-Serine + CDP-1_2-dihexadec-9-enoylglycerol → H + CMP + phosphatidylserine_dihexadec-9-enoyl in the cytosol. Phosphatidylserine syntase (n-C16:1) (EC 2.7.8.8), encoded by mmp1171.
- H + CoA + ATP + hexadecenoate → PPi + AMP + Hexadecenoyl-CoA in the cytosol. fatty-acid--CoA ligase (hexadecenoate), peroxisomal, encoded by mmp0566.
- 24 UDP-N-acetylglucosamine + Isopentadecanoyllipoteichoic_acid_n=24__linked__unsubstituted ⇌ 24 UDP + Isopentadecanoyllipoteichoic_acid_n=24__linked__N-acetyl-D-glucosamine in the cytosol. isopentadecanoyl-lipoteichoic acid synthesis (n=24), linked, N-acetylglucosamine substituted (EC 2.7.8.-), encoded by mmp1423.
- H2O + 5-Hydroxyisourate → CO2 + R-Allantoin in the cytosol. rxn04132, no gene assigned.
- H2O + 5-Hydroxyisourate → CO2 + Allantoin in the cytosol. rxn04133, no gene assigned.
- H + AMP + Triphosphate → ADP + PPi in the cytosol. adenylate kinase (Inorganic triphosphate), no gene assigned.
- O2 + Taurine + FMNH2 → Sulfite + H2O + Aminoacetaldehyde + FMN in the cytosol. FMN-dependent monooxygenase (taurine) (EC 1.14.14.5), encoded by mmp0058.
- H2O + NAD + Aminoacetaldehyde → 2 H + NADH + Glycine in the cytosol. aldehyde dehydrogenase (aminoacetaldehyde, NAD), encoded by mmp1487.
- FMN + (2R,3S,4R,5R)-2,3,4,5,6-pentahydroxyhexanal → Riboflavin + Glucose-1-phosphate in the cytosol. D-Glucose-1-phosphate:riboflavin 5'-phosphotransferase (EC 2.7.1.42), no gene assigned.
- ATP + heptosyl-heptosyl-kdo2-lipidA → ADP + phospho-heptosyl-heptosyl-kdo2-lipidA in the cytosol. LPS heptose kinase I (LPS core synthesis), no gene assigned.
- ADP-L-glycero-D-manno-heptose + phospho-heptosyl-heptosyl-kdo2-lipidA → ADP + heptosyl-phospho-heptosyl-heptosyl-kdo2-lipidA in the cytosol. heptosyltransferase III (LPS core synthesis), no gene assigned.
- ATP + heptosyl-phospho-heptosyl-heptosyl-kdo2-lipidA → ADP + phospho-heptosyl-phospho-heptosyl-heptosyl-kdo2-lipidA in the cytosol. LPS heptose kinase II (LPS core synthesis), no gene assigned.
- CMP-KDO + phospho-heptosyl-phospho-heptosyl-heptosyl-kdo2-lipidA → CMP + kdo-phospho-heptosyl-phospho-heptosyl-heptosyl-kdo2-lipidA in the cytosol. 3-deoxy-D-manno-octulosonic acid transferase III (LPS core biosynthesis), no gene assigned.
- dTDP-rhamnose + kdo-phospho-heptosyl-phospho-heptosyl-heptosyl-kdo2-lipidA → dTDP + inner_core_oligosaccharide_lipid_A in the cytosol. rhamnosyltransferase I (LPS core biosynthesis), no gene assigned.
- UDP-glucose + inner_core_oligosaccharide_lipid_A → UDP + glucosyl-inner_core_oligosaccharide_lipid_A in the cytosol. glucosyltransferase I (LPS core synthesis), encoded by mmp1293.
- UDP-glucose + glucosyl-inner_core_oligosaccharide_lipid_A → UDP + galactosyl-glucosyl-inner_core_oligosaccharide_lipid_A in the cytosol. galactosyltransferase I (LPS core synthesis), no gene assigned.
- UDP-glucose + galactosyl-glucosyl-inner_core_oligosaccharide_lipid_A → UDP + glucosyl-galactosyl-glucosyl-inner_core_oligosaccharide_lipid_A in the cytosol. glucosyltransferase II (LPS core synthesis), no gene assigned.
- UDP-glucose + glucosyl-galactosyl-glucosyl-inner_core_oligosaccharide_lipid_A → UDP + glucosyl-glucosyl-galactosyl-glucosyl-inner_core_oligosaccharide_lipid_A in the cytosol. glucosyltransferase III (LPS core synthesis), no gene assigned.
- ADP-L-glycero-D-manno-heptose + glucosyl-glucosyl-galactosyl-glucosyl-inner_core_oligosaccharide_lipid_A → ADP + core_oligosaccharide_lipid_A in the cytosol. heptosyltransferase IV (LPS core synthesis), encoded by mmp0356.
- dATP + GMP → dADP + GDP in the cytosol. guanylate kinase (GMP:dATP), no gene assigned.
- O2 + 2-Octaprenyl-6-methoxyphenol → H2O + 2-Octaprenyl-6-methoxy-1_4-benzoquinone in the cytosol. 2-octaprenyl-6-methoxyphenol hydroxylase, no gene assigned.
- Undecaprenyl-diphospho-N-acetylmuramoyl-N-acetylglucosamine-L-ala-D-glu-meso-2-6-diaminopimeloyl-D-ala-D-ala + Peptidoglycan_polymer_n-1_subunits → Bactoprenyl_diphosphate + Peptidoglycan_polymer_n_subunits in the cytosol. Peptidoglycan subunit synthesis, no gene assigned.
- H2O + Adenosine_3-5-bisphosphate → H + Phosphate + AMP in the cytosol. Adenosine 3',5'-bisphosphate 3'(2')-phosphohydrolase (EC 3.1.3.7), no gene assigned.
- O2 + 2 2-Octaprenylphenol → 2 2-Octaprenyl-6-hydroxyphenol in the cytosol. 2-octaprenylphenol hydroxylase, no gene assigned.
- 3 H2O + 2 NAD + 2_3-diketo5-methylthio-1-phosphopentane → 5 H + Phosphate + Formate + 2 NADH + 4-methylthio_2-oxobutyrate in the cytosol. 2,3-diketo-5-methylthio-1-phosphopentane degradation reaction, no gene assigned.
- Isopentenyldiphosphate + pendp → PPi + all-trans-Hexaprenyl_diphosphate in the cytosol. PPTT (EC 2.5.1.-, 2.5.1.33), encoded by mmp0045.
- Isopentenyldiphosphate + all-trans-Hexaprenyl_diphosphate ⇌ PPi + all-trans-Heptaprenyl_diphosphate in the cytosol. trans-hexaprenyltranstransferase (EC 2.5.1.-, 2.5.1.30), encoded by mmp0045.
- Isopentenyldiphosphate + all-trans-Heptaprenyl_diphosphate → PPi + Farnesylfarnesylgeraniol in the cytosol. rxn12008 (EC 2.5.1.-), encoded by mmp0045.
- Reduced thioredoxin + APS → Oxidized thioredoxin + Sulfite + AMP in the cytosol. APSPTi (EC 1.8.4.10), encoded by mmp1681.
- H + NADH + 2-(sulfomethyl)thiazolidine-4-carboxylate ⇌ NAD + sulfoethylcysteine in the cytosol. sulfoethylcysteine synthase, no gene assigned.
- Fumarate + Menaquinol_8 ⇌ Succinate + Menaquinone_8 in the cytosol. fumarate reductase (EC 1.3.99.1), encoded by (mmp1277 and mmp1067) or mmp1277.
- Menaquinone_8 + S-Dihydroorotate → Menaquinol_8 + Orotate in the cytosol. dihydroorotic acid (menaquinone-8) (EC 1.3.3.1), encoded by mmp0439 and mmp0919.
- Fumarate + 2-Demethylmenaquinol_8 ⇌ Succinate + 2-Demethylmenaquinone_8 in the cytosol. fumarate reductase (EC 1.3.99.1), encoded by (mmp1277 and mmp1067) or mmp1277.
- S-Adenosyl-L-methionine + 2-Demethylmenaquinone_8 → H + Menaquinone_8 + S-Adenosyl-homocysteine in the cytosol. S-adenosylmethione:2-demethylmenaquinone methyltransferase, encoded by mmp0497.
- S-Adenosyl-L-methionine + Cobalt-precorrin_2 ⇌ H + S-Adenosyl-homocysteine + Cobalt-precorrin_3 in the cytosol. S-adenosyl-L-methionine:cobalt-factor-II C20-methyltransferase (EC 2.1.1.151), encoded by mmp0319.
- H + S-Adenosyl-homocysteine + Menaquinone_7 → S-Adenosyl-L-methionine + 2dmmq7 in the cytosol. S-adenosylmethione:2-demthylmenaquinone methyltransferase (menaquinone 7), no gene assigned.
- CO2 + NADH + PPi + 2dmmq7 → NAD + all-trans-Heptaprenyl_diphosphate + 1-4-Dihydroxy-2-naphthoate in the cytosol. DHNAOT7, no gene assigned.
- CoA + 1-4-Dihydroxy-2-naphthoate → Succinylbenzoyl-CoA in the cytosol. O-Succinylbenzoyl-CoA 1,4-dihydroxy-2-naphthoate-lyase (EC 4.1.3.36), no gene assigned.
- S-Adenosyl-L-methionine + Dethiobiotin + S → H + L-Methionine + 5'-Deoxyadenosine + BIOT in the cytosol. Biotin synthase (EC 2.8.1.6), encoded by mmp1238.
- Tetrahydropteroyltri-L-glutamate + S-Adenosyl-L-methionine → H + 5-Methyltetrahydropteroyltri-L-glutamate + S-Adenosyl-homocysteine in the cytosol. Methyltransferase (EC 2.1.1.-), encoded by mmp0401.
- H2O + 2-Demethylmenaquinone_8 + CH33N → H + 2-Demethylmenaquinol_8 + CH33NO in the cytosol. Trimethylamine N-oxide reductase (demethylmenaquinol 8), encoded by mmp1502.
- 3 Succinate + Protoporphyrin → 3 Fumarate + ProtoporphyrinogenIX in the cytosol. protoporphyrinogen oxidase (anaerobic) (EC 1.3.3.4), no gene assigned.